Flavonoid, isoflavonoid, and polyphenol metabolism in Lactobacillus iners LEAF 2062A h1
Subsystem of AGORA2 Lactobacillus iners LEAF 2062A h1, a genome-scale metabolic model of Lactobacillus iners LEAF 2062A h1, version 2.01. It holds 12 reactions and 10 genes.
Reactions are grouped by the subsystem they have in other AGORA2 strains.

1. S-Adenosyl-L-methionine:zymosterol C-methyltransferase
   S-Adenosyl-L-methionine + zymosterol <-> S-Adenosyl-L-homocysteine + Fecosterol + H+  (cytoplasm)
   Genes: WP_050773193.1 or HMPREF9218_RS02205

2. S-Adenosyl-L-methionine: Cycloartenol Methyltransferase
   S-Adenosyl-L-methionine + Cycloartenol <-> 24-Methylenecycloartanol + S-Adenosyl-L-homocysteine + H+  (cytoplasm)
   Genes: HMPREF9218_RS02205 or WP_050773193.1

3. hydroxycinnamoyl-CoA:anthocyanidin 3,5-diglucoside 5-O-glucoside-6-O-hydroxycinnamoyltransferase
   Caffeoyl-CoA + Pelargonidin 3,5-di-beta-D-glucoside <-> CoA + H+ + Pelargonidin 3-glucoside 5-caffeoylglucoside  (cytoplasm)
   Genes: HMPREF9218_RS03795

4. hydroxycinnamoyl-CoA:anthocyanidin 3,5-diglucoside 5-O-glucoside-6-O-hydroxycinnamoyltransferase
   Caffeoyl-CoA + Delphinidin 3,5-diglucoside <-> CoA + Delphinidin 3-glucoside 5-caffoyl-glucoside + H+  (cytoplasm)
   Genes: HMPREF9218_RS03795

5. hydroxycinnamoyl-CoA:anthocyanidin 3,5-diglucoside 5-O-glucoside-6-O-hydroxycinnamoyltransferase
   4-coumaroyl-CoA(4-) + Pelargonidin 3,5-di-beta-D-glucoside <-> Pelargonidin 3-O-beta-D-glucoside 5-O-(6-coumaroyl-beta-D-glucoside) + CoA  (cytoplasm)
   Genes: HMPREF9218_RS03795

6. hydroxycinnamoyl-CoA:anthocyanidin 3,5-diglucoside 5-O-glucoside-6-O-hydroxycinnamoyltransferase
   4-coumaroyl-CoA(4-) + Delphinidin 3,5-diglucoside <-> Delphinidin 3-O-beta-D-glucoside 5-O-(6-coumaroyl-beta-D-glucoside) + CoA  (cytoplasm)
   Genes: HMPREF9218_RS03795

7. hydroxycinnamoyl-CoA:anthocyanidin 3,5-diglucoside 5-O-glucoside-6-O-hydroxycinnamoyltransferase
   Caffeoyl-CoA + Cyanin <-> Cyanidin 3-glucoside 5-caffeoylglucoside + CoA + H+  (cytoplasm)
   Genes: HMPREF9218_RS03795

8. hydroxycinnamoyl-CoA:anthocyanidin 3,5-diglucoside 5-O-glucoside-6-O-hydroxycinnamoyltransferase
   4-coumaroyl-CoA(4-) + Cyanin <-> Cyanidin 3-O-beta-D-glucoside 5-O-(6-coumaroyl-beta-D-glucoside) + CoA  (cytoplasm)
   Genes: HMPREF9218_RS03795

9. thiomorpholine-3-carboxylate:NADP+ 5,6-oxidoreductase
   NADP+ + Thiomorpholine 3-carboxylate <-> 3,4-Dehydrothiomorpholine-3-carboxylate + H+ + NADPH  (cytoplasm)
   Genes: WP_006735878.1 or WP_006729735.1

10. thiomorpholine-3-carboxylate:NAD+ 5,6-oxidoreductase
   NAD+ + Thiomorpholine 3-carboxylate <-> 3,4-Dehydrothiomorpholine-3-carboxylate + H+ + NADH  (cytoplasm)
   Genes: WP_006729735.1 or WP_006735878.1

11. violaxanthin-neoxanthin isomerase (epoxide-opening)
   Violaxanthin <-> Neoxanthin  (cytoplasm)
   Genes: WP_006731690.1 or HMPREF9218_RS03555 or G6Z82_RS01050 [WP_006732759.1] or HMPREF9218_RS01015 or WP_006732429.1

12. violaxanthin-neoxanthin isomerase (epoxide-opening)
   9-cis-Neoxanthin <-> 9-cis-Violaxanthin  (cytoplasm)
   Genes: WP_006732429.1 or HMPREF9218_RS01015 or WP_006731690.1 or HMPREF9218_RS03555 or G6Z82_RS01050 [WP_006732759.1]